A KEGG organism pathway
Organism: Pseudoalteromonas sp. A25 (Prokaryotes > Bacteria > other Gammaproteobacteria > Pseudoalteromonas)
Projected from a reference pathway through KEGG orthologs, so not all of it need apply to this organism.

[Reactions]
- L-Aspartate => L-Asparagine. ATP + L-Aspartate + Ammonia <=> AMP + Diphosphate + L-Asparagine (R00483, EC 6.3.1.1). Catalysed by aspartate--ammonia ligase: asnA (PA25_29170).
- L-Asparagine => L-Aspartate. L-Asparagine + H2O <=> L-Aspartate + Ammonia (R00485, EC 3.5.1.1). Catalysed by L-asparaginase: ansA (PA25_18470); L-asparaginase / beta-aspartyl-peptidase: iaaA (PA25_11830).
- 3-Cyano-L-alanine => gamma-Glutamyl-beta-cyanoalanine. 3-Cyano-L-alanine + L-Glutamate <=> gamma-Glutamyl-beta-cyanoalanine + H2O (R03970, EC 2.3.2.2). Catalysed by gamma-glutamyltranspeptidase / glutathione hydrolase: ggt (PA25_16170).
- 3-Aminopropiononitrile => gamma-Glutamyl-beta-aminopropiononitrile. 3-Aminopropiononitrile + L-Glutamate <=> gamma-Glutamyl-beta-aminopropiononitrile + H2O (R03971, EC 2.3.2.2). Catalysed by gamma-glutamyltranspeptidase / glutathione hydrolase: ggt.
- Dhurrin => (S)-4-Hydroxymandelonitrile. Dhurrin + H2O <=> (S)-4-Hydroxymandelonitrile + beta-D-Glucose (R10035, EC 3.2.1.21). Catalysed by beta-glucosidase: celD (PA25_16740); beta-glucosidase: PA25_16720.
- Glycine <=> L-Serine. 5,10-Methylenetetrahydrofolate + Glycine + H2O <=> Tetrahydrofolate + L-Serine (R00945, EC 2.1.2.1). Catalysed by glycine hydroxymethyltransferase: glyA (PA25_24260).
- Glycine => Hydrogen cyanide. Glycine + 2 Acceptor <=> Hydrogen cyanide + CO2 + 2 Reduced acceptor (R05704, EC 1.4.99.5). Catalysed by hydrogen cyanide synthase HcnA: hcnA (PA25_08430); hydrogen cyanide synthase HcnB: hcnB (PA25_08420); hydrogen cyanide synthase HcnC: hcnC (PA25_08410).
- Prunasin => Mandelonitrile. Prunasin + H2O <=> Mandelonitrile + D-Glucose (R02558, EC 3.2.1.21). Catalysed by beta-glucosidase: celD; beta-glucosidase: PA25_16720.
- Amygdalin => Prunasin. Prunasin + D-Glucose <=> Amygdalin + H2O (R02985, EC 3.2.1.21). Catalysed by beta-glucosidase: celD; beta-glucosidase: PA25_16720.
- Lotaustralin => (2R)-2-Hydroxy-2-methylbutanenitrile. Lotaustralin + H2O <=> (2R)-2-Hydroxy-2-methylbutanenitrile + beta-D-Glucose (R10039, EC 3.2.1.21). Catalysed by beta-glucosidase: celD; beta-glucosidase: PA25_16720.
- Linamarin => Acetone cyanohydrin. Linamarin + H2O <=> Acetone cyanohydrin + beta-D-Glucose (R10040, EC 3.2.1.21). Catalysed by beta-glucosidase: celD; beta-glucosidase: PA25_16720.

Name of this pathway: Cyanoamino acid metabolism - Pseudoalteromonas sp. A25
KEGG pathway psaz00460
Class: Metabolism > Metabolism of other amino acids
